Pathway: Teichoic acid biosynthesis - Rhizobium etli bv. mimosae IE4771
KEGG pathway rei00552
Organism: Rhizobium etli bv. mimosae IE4771 (Prokaryotes > Bacteria > Alphaproteobacteria > Rhizobium)
Genes are placed on KEGG's reference pathway by orthology. The organism may not use every step.
Class: Metabolism > Glycan biosynthesis and metabolism

Reactions:
- di-trans,poly-cis-Undecaprenyl diphosphate => di-trans,poly-cis-Undecaprenyl phosphate. di-trans,poly-cis-Undecaprenyl diphosphate + H2O <=> di-trans,poly-cis-Undecaprenyl phosphate + Orthophosphate (R05627, EC 3.6.1.27). Catalysed by undecaprenyl-diphosphatase: uppP (IE4771_CH00333); undecaprenyl-diphosphatase: IE4771_PC00083.
- N-Acetyl-alpha-D-glucosaminyl-diphospho-ditrans,octacis-undecaprenol + UDP-N-acetyl-D-mannosamine => N-Acetyl-beta-D-mannosaminyl-(1->4)-N-acetyl-alpha-D-glucosaminyl-diphospho-ditrans,octacis-undecaprenol. UDP-N-acetyl-D-mannosamine + N-Acetyl-alpha-D-glucosaminyl-diphospho-ditrans,octacis-undecaprenol <=> N-Acetyl-beta-D-mannosaminyl-(1->4)-N-acetyl-alpha-D-glucosaminyl-diphospho-ditrans,octacis-undecaprenol + UDP (R06129, EC 2.4.1.187). Catalysed by N-acetylglucosaminyldiphosphoundecaprenol N-acetyl-beta-D-mannosaminyltransferase: IE4771_PE00397.
- UDP-N-acetyl-alpha-D-glucosamine => UDP-2-acetamido-4-dehydro-2,6-dideoxyglucose. UDP-N-acetyl-alpha-D-glucosamine <=> UDP-2-acetamido-4-dehydro-2,6-dideoxyglucose + H2O (R10266, EC 4.2.1.135). Catalysed by UDP-N-acetylglucosamine 4,6-dehydratase: IE4771_CH00815, IE4771_PE00328.
